Folate biosynthesis - Chlamydia trachomatis L1/224
KEGG pathway ctlx00790
Organism: Chlamydia trachomatis L1/224 (Prokaryotes > Bacteria > Chlamydiota > Chlamydia)
Projected from a reference pathway through KEGG orthologs, so not all of it need apply to this organism.
Class: Metabolism > Metabolism of cofactors and vitamins

Tetrahydrofolate biosynthesis, mediated by ribA and trpF, GTP => THF (module M00840, complete in this genome)
(1) GTP => 2,5-Diamino-6-(5-phospho-D-ribosylamino)pyrimidin-4(3H)-one. GTP + 4 H2O <=> Formate + 2,5-Diamino-6-(5-phospho-D-ribosylamino)pyrimidin-4(3H)-one + 2 Orthophosphate (R00425, EC 3.5.4.25). Catalysed by 3,4-dihydroxy 2-butanone 4-phosphate synthase / GTP cyclohydrolase II: L1224_00772.
(2) 2,5-Diamino-6-(5-phospho-D-ribosylamino)pyrimidin-4(3H)-one => Dihydroneopterin phosphate. 2,5-Diamino-6-(5-phospho-D-ribosylamino)pyrimidin-4(3H)-one <=> Dihydroneopterin phosphate + H2O (R11072, EC 4.2.1.160). Catalysed by 2,5-diamino-6-(5-phospho-D-ribosylamino)pyrimidin-4(3H)-one isomerase/dehydratase: L1224_00337.
(3) Dihydroneopterin phosphate => 7,8-Dihydroneopterin. Reaction R04621. No gene is listed for this step.
(4) 7,8-Dihydroneopterin => 6-(Hydroxymethyl)-7,8-dihydropterin. 7,8-Dihydroneopterin <=> Glycolaldehyde + 6-(Hydroxymethyl)-7,8-dihydropterin (R03504, EC 4.1.2.25). Catalysed by 7,8-dihydroneopterin aldolase/epimerase/oxygenase: L1224_00645.
(5) 6-(Hydroxymethyl)-7,8-dihydropterin => 6-Hydroxymethyl-7,8-dihydropterin diphosphate. ATP + 6-(Hydroxymethyl)-7,8-dihydropterin <=> AMP + 6-Hydroxymethyl-7,8-dihydropterin diphosphate (R03503, EC 2.7.6.3). Catalysed by 2-amino-4-hydroxy-6-hydroxymethyldihydropteridine diphosphokinase / dihydropteroate synthase: L1224_00644.
(6) From the product of step 4: 6-(Hydroxymethyl)-7,8-dihydropterin => Dihydropteroate. 6-(Hydroxymethyl)-7,8-dihydropterin + 4-Aminobenzoate <=> Dihydropteroate + H2O (R03066, EC 2.5.1.15). Catalysed by 2-amino-4-hydroxy-6-hydroxymethyldihydropteridine diphosphokinase / dihydropteroate synthase: L1224_00644.
(7) From the product of step 5: 6-Hydroxymethyl-7,8-dihydropterin diphosphate => Dihydropteroate. 6-Hydroxymethyl-7,8-dihydropterin diphosphate + 4-Aminobenzoate <=> Diphosphate + Dihydropteroate (R03067, EC 2.5.1.15). Catalysed by 2-amino-4-hydroxy-6-hydroxymethyldihydropteridine diphosphokinase / dihydropteroate synthase: L1224_00644.
(8) Dihydropteroate => Dihydrofolate. ATP + Dihydropteroate + L-Glutamate <=> ADP + Orthophosphate + Dihydrofolate (R02237, EC 6.3.2.12, 6.3.2.17). Catalysed by dihydrofolate synthase / folylpolyglutamate synthase: L1224_00642.
(9) Dihydrofolate <=> Tetrahydrofolate. Tetrahydrofolate + NAD+ <=> Dihydrofolate + NADH + H+ (R00936, EC 1.5.1.3). Catalysed by dihydrofolate reductase: L1224_00643. Alternatively: Tetrahydrofolate + NADP+ <=> Dihydrofolate + NADPH + H+ (R00939, EC 1.5.1.3). Catalysed by dihydrofolate reductase: L1224_00643.

Further reactions
- 7,8-Dihydroneopterin => 7,8-Dihydroxanthopterin. 7,8-Dihydroneopterin + Oxygen <=> 7,8-Dihydroxanthopterin + Formate + Glycolaldehyde (R11037, EC 1.13.11.81). Catalysed by 7,8-dihydroneopterin aldolase/epimerase/oxygenase: L1224_00645.
- 7,8-Dihydroneopterin <=> 7,8-Dihydromonapterin (R11073, EC 5.1.99.8). Catalysed by 7,8-dihydroneopterin aldolase/epimerase/oxygenase: L1224_00645.
- Dihydrofolate <=> Folate. Dihydrofolate + NAD+ <=> Folate + NADH + H+ (R02235, EC 1.5.1.3). Catalysed by dihydrofolate reductase: L1224_00643.
- Folate => Tetrahydrofolate. Tetrahydrofolate + 2 NAD+ <=> Folate + 2 NADH + 2 H+ (R00937, EC 1.5.1.3). Catalysed by dihydrofolate reductase: L1224_00643.
- Tetrahydrofolate <=> THF-L-glutamate. ATP + Tetrahydrofolate + L-Glutamate <=> ADP + Orthophosphate + THF-L-glutamate (R00942, EC 6.3.2.17). Catalysed by dihydrofolate synthase / folylpolyglutamate synthase: L1224_00642.
- Folate => Tetrahydrofolate. Tetrahydrofolate + 2 NADP+ <=> Folate + 2 NADPH + 2 H+ (R00940, EC 1.5.1.3). Catalysed by dihydrofolate reductase: L1224_00643.
- Dihydrofolate <=> Folate. Dihydrofolate + NADP+ <=> Folate + NADPH + H+ (R02236, EC 1.5.1.3). Catalysed by dihydrofolate reductase: L1224_00643.
- 7,8-Dihydrobiopterin => Tetrahydrobiopterin. Tetrahydrobiopterin + NADP+ <=> 7,8-Dihydrobiopterin + NADPH + H+ (R11765, EC 1.5.1.3). Catalysed by dihydrofolate reductase: L1224_00643.
- THF-polyglutamate <=> THF-polyglutamate. ATP + THF-polyglutamate(n) + L-Glutamate <=> ADP + Orthophosphate + THF-polyglutamate(n+1) (R04241, EC 6.3.2.17). Catalysed by dihydrofolate synthase / folylpolyglutamate synthase: L1224_00642.

Compounds on the reference map, across all species
GTP; Tetrahydrofolate; 5-Phospho-alpha-D-ribose 1-diphosphate; 4-Hydroxybenzoate; Chorismate; Glycolaldehyde; Dihydrobiopterin; Tetrahydrobiopterin; Dihydrofolate; Folate; 4-Aminobenzoate; Sepiapterin; Dihydropteroate; 5,6,7,8-Tetrahydromethanopterin; 6-(Hydroxymethyl)-7,8-dihydropterin; 2,5-Diamino-6-(5-phospho-D-ribosylamino)pyrimidin-4(3H)-one; Pyrimidodiazepine; 7,8-Dihydrobiopterin; THF-polyglutamate; 6-Pyruvoyltetrahydropterin; 6-Lactoyl-5,6,7,8-tetrahydropterin; 6-Hydroxymethyl-7,8-dihydropterin diphosphate; 7,8-Dihydroneopterin; 7,8-Dihydroneopterin 3'-triphosphate; Formamidopyrimidine nucleoside triphosphate; 2,5-Diaminopyrimidine nucleoside triphosphate; Molybdopterin; Dihydroneopterin phosphate; Neopterin; 7,8-Dihydromethanopterin; 2,5-Diamino-6-(5'-triphosphoryl-3',4'-trihydroxy-2'-oxopentyl)-amino-4-oxopyrimidine; Biopterin; THF-L-glutamate; 4-Amino-4-deoxychorismate; 4a-Hydroxytetrahydrobiopterin; 7-Cyano-7-carbaguanine; 7-Aminomethyl-7-carbaguanine; Molybdoenzyme molybdenum cofactor; Precursor Z; Tetrahydrosarcinapterin; Adenylated molybdopterin; Guanylyl molybdenum cofactor; 6-Carboxy-5,6,7,8-tetrahydropterin; 7-Carboxy-7-carbaguanine; L-threo-Tetrahydrobiopterin; 4-(beta-D-Ribofuranosyl)aniline 5'-phosphate; N-[(7,8-Dihydropterin-6-yl)methyl]-4-(beta-D-ribofuranosyl)aniline 5'-phosphate; 7,8-Dihydroneopterin 2'-phosphate; 7,8-Dihydroneopterin 2',3'-cyclic phosphate; 5,6,7,8-Tetrahydromonapterin; 7,8-Dihydromonapterin; 7,8-Dihydroxanthopterin; 7,8-Dihydromonapterin 3'-triphosphate; 4-(beta-D-Ribofuranosyl)phenol 5'-phosphate; (8S)-3',8-Cyclo-7,8-dihydroguanosine 5'-triphosphate; Cytidylyl molybdenum cofactor; Thio-molybdenum cofactor; 6-(1'-Hydroxy-2'-oxopropyl)-tetrahydropterin

Modules complete in this genome
- Tetrahydrofolate biosynthesis, mediated by ribA and trpF, GTP => THF (M00840)

Related pathways
- Purine metabolism; Phenylalanine, tyrosine and tryptophan biosynthesis; One carbon pool by folate; Methane metabolism
